ubiquinol-9 biosynthesis (prokaryotic) in an organism or community that the file does not name
Subsystem of 0_base (AuReMe/MeneVal), a genome-scale metabolic model of an organism or community that the file does not name. It holds 4 reactions and 4 genes.
The model file names no subsystems; reactions are grouped by the subsystem or pathway that their identifiers have in BiGG, VMH, KEGG or MetaCyc, so a group may be only a fragment of its pathway.

reaction | equation | compartment | EC | gene rule | PMID
3-demethylubiquinone-9 3-methyltransferase | 3-demethylubiquinol-9 + S-adenosyl-L-methionine => S-adenosyl-L-homocysteine + ubiquinol-9 + H+ | cytosol | - | c2774 | -
solanesyl-diphosphate:4-hydroxybenzoate nonaprenyltransferase | 4-Hydroxybenzoate + all-trans-nonaprenyl diphosphate => 4-hydroxy-3-nonaprenylbenzoate + diphosphate | cytosol | - | c5010 | -
Phenylacrylic acid decarboxylase | H+ + 4-hydroxy-3-nonaprenylbenzoate => CO2 + 2-nonaprenylphenol | cytosol | - | c4790 | -
RXN-9239 | 2-nonaprenylphenol + dioxygen + NADPH + H+ => H2O + 3-(all-trans-nonaprenyl)benzene-1,2-diol + NADP+ | cytosol | - | c4784 | -

Genes: c2774, c5010, c4790, c4784